Glycine and Serine Metabolism in Saccharomyces cerevisiae S288C
Subsystem of iMM904 (mtefagh/sparseQFCA.jl), a genome-scale metabolic model of Saccharomyces cerevisiae S288C. It holds 7 reactions and 33 genes.
The model file names no subsystems; reactions are grouped by the subsystem or pathway that their identifiers have in BiGG, VMH, KEGG or MetaCyc, so a group may be only a fragment of its pathway.

1. Phosphoglycerate dehydrogenase, EC 1.1.1.95
   3-Phospho-D-glycerate + L-Glutamate + H2O + NAD+ -> 2-Oxoglutarate + H+ + NADH + Phosphate + L-Serine  (cytosol)
   Genes: SER33 and SER1 and SER2

2. L-serine deaminase, EC 4.3.1.15, 4.3.1.17, 4.3.1.19
   L-Serine -> Ammonium + Pyruvate  (cytosol)
   Genes: SDL1

3. Glycine hydroxymethyltransferase, reversible, EC 2.1.2.1
   L-Serine + 5,6,7,8-Tetrahydrofolate <-> Glycine + H2O + 5,10-Methylenetetrahydrofolate  (cytosol)
   Genes: SHM2

4. Glycine cleavage system  mitochondrial, EC 1.4.4.2, 1.8.1.4, 2.1.2.10
   Glycine + NAD+ + 5,6,7,8-Tetrahydrofolate -> CO2 + 5,10-Methylenetetrahydrofolate + NADH + Ammonium  (mitochondrion)
   Genes: GCV3 and GCV1 and LPD1 and GCV2

5. Glycine cleavage complex  lipoamide   mitochondrial, EC 1.8.1, 1.8.1.4
   Dihydrolipoamide C8H17NOS2 + NAD+ <-> H+ + Lipoamide C8H15NOS2 + NADH  (mitochondrion)
   Genes: GCV3 and GCV1 and LPD1 and GCV2

6. Alanine glyoxylate aminotransferase  irreversible, EC 2.6.1.44
   6.72065e-18 1 2 Diacylglycerol yeast specific C3540H6644O500 [cytosol] + 9.33148 3-(4-Hydroxyphenyl)pyruvate [cytosol] + 5.05338 3-Methyl-2-oxobutanoate [cytosol] + 312.8 2-Oxoglutarate [mitochondrion] + L-Alanine [cytosol] + 86.8455 ATP C10H12N5O13P3 [cytosol] + 8.32988 ATP C10H12N5O13P3 [nucleus] + 1.34413e-17 Decanoyl-CoA (n-C10:0CoA) [cytosol] + 4.03239e-17 Dodecanoyl-CoA (n-C12:0CoA) [cytosol] + 14.3849 L-Glutamate [cytosol] + Glyoxylate [cytosol] + 5.37965e-14 GTP C10H12N5O14P3 [cytosol] + 1945.9 H2O [cytosol] + 102.124 H2O [extracellular space] + 5.25678 H+ [mitochondrion] + 15.6326 H+ [vacuole] + 9.55357 Hexadecenoyl-CoA (n-C16:1CoA) [cytosol] + 0.145856 Hexacosanoyl CoA n C260CoA C47H82N7O17P3S [cytosol] + 3.13326 NAD+ [cytosol] + 3.27521e-16 NADPH [cytosol] + 5.25678 NADPH [mitochondrion] + 6.04858e-17 Octadecynoyl CoA n C182CoA C39H62N7O17P3S [cytosol] + 3.93811 Octadecenoyl-CoA (n-C18:1CoA) [cytosol] + 0.291712 Palmitoyl-CoA (n-C16:0CoA) [cytosol] + 262.691 5-Phospho-alpha-D-ribose 1-diphosphate [cytosol] + 0.437568 Stearoyl-CoA (n-C18:0CoA) [cytosol] + 0.218784 Tetradecanoyl-CoA (n-C14:0CoA) [cytosol] + 1.62335e-15 L-Threonine [cytosol] + 5.25678 Oxidized thioredoxin [mitochondrion] + 13.0846 L-Tryptophan [cytosol] + 6.30112 L-Tyrosine [cytosol] + 8.32988 UMP C9H11N2O9P [nucleus] + 1.19499e-17 Uracil [cytosol] + 83.5839 Uridine [cytosol] + 2.28384 Uridine [extracellular space] + 8.88178e-15 UTP C9H11N2O15P3 [cytosol] + 312.8 L-Valine [mitochondrion] + 267.074 Xanthine [cytosol] + 1.95517e-19 Xanthosine [extracellular space] + 1.02496e-14 D-Xylose [extracellular space] + 24.6171 Xylitol C5H12O5 [extracellular space] + 19.3132 Zymosterol ester yeast specific C1694H2993O101 [cytosol] + 1.02124 Zymosterol ester yeast specific C1694H2993O101 [extracellular space] -> 1.62335e-15 2-Oxobutanoate [cytosol] + 312.8 3-Methyl-2-oxobutanoate [mitochondrion] + 86.8455 ADP C10H12N5O10P2 [cytosol] + 8.32988 ADP C10H12N5O10P2 [nucleus] + 14.3849 2-Oxoglutarate [cytosol] + 14.5856 CoA [cytosol] + 5.37965e-14 GDP C10H12N5O11P2 [cytosol] + 312.8 L-Glutamate [mitochondrion] + Glycine [cytosol] + 2040.71 H+ [cytosol] + 112.925 H+ [extracellular space] + 38.918 Hexadecanoate (n-C16:0) [cytosol] + 2.04248 Hexadecanoate (n-C16:0) [extracellular space] + 1274.57 Hexadecenoate (n-C16:1) [cytosol] + 66.8911 Hexadecenoate (n-C16:1) [extracellular space] + 19.459 Hexacosanoate n C260 C26H51O2 [cytosol] + 1.02124 Hexacosanoate n C260 C26H51O2 [extracellular space] + 3.13326 NADH [cytosol] + 3.27521e-16 NADP+ [cytosol] + 5.25678 NADP+ [mitochondrion] + 1.62335e-15 Ammonium [cytosol] + 58.377 Octadecanoate (n-C18:0) [cytosol] + 3.06371 Octadecanoate (n-C18:0) [extracellular space] + 525.393 Octadecenoate (n-C18:1) [cytosol] + 27.5734 Octadecenoate (n-C18:1) [extracellular space] + 1.77636e-14 Phosphate [cytosol] + 262.691 Diphosphate [cytosol] + Pyruvate [cytosol] + 5.25678 Reduced thioredoxin [mitochondrion] + 6.72065e-18 Triglyceride yeast specific C5160H9566O600 [cytosol] + 13.0846 L-Tryptophan [extracellular space] + 29.1885 Tetradecanoate (n-C14:0) [cytosol] + 1.53186 Tetradecanoate (n-C14:0) [extracellular space] + 15.6326 L-Tyrosine [vacuole] + 8.32988 UDP C9H11N2O12P2 [nucleus] + 85.8678 UMP C9H11N2O9P [cytosol] + 5.05338 L-Valine [cytosol] + 4.38246 Xanthine [extracellular space] + 262.691 Xanthosine 5'-phosphate [cytosol] + 1.95517e-19 Xanthosine [cytosol] + 0.977757 D-Xylulose 5-phosphate [cytosol] + 9.92204e-15 D-Xylose [cytosol] + 21.4839 Xylitol C5H12O5 [cytosol] + 2.15551 D-Xylulose [cytosol] + 19.3132 Zymosterol C27H44O [cytosol] + 1.02124 Zymosterol C27H44O [extracellular space]
   Genes: AGX1 and SRY1 and TRX3 and TRR2 and DGA1 and TAT2 and AAT2 and AVT1 and URA6 and FUR1 and URK1 and URK1 and FUI1 and YND1 and BAT2 and BAT1 and XPT1 and XKS1 and GRE3 and XYL2 and ARE1 and YEH1 and YEH2 and AUS1

7. Homoserine dehydrogenase  NADH   irreversible, EC 1.1.1.3
   L-Aspartate 4-semialdehyde + H+ + NADH -> L-Homoserine + NAD+  (cytosol)
   Genes: HOM6